One subsystem of AGORA2 Bacillus subtilis subsp spizizenii TU B 10, a genome-scale metabolic model of Bacillus subtilis subsp spizizenii TU B 10, version 2.01: 4 reactions and 3 genes.

reaction | equation | compartment | EC | gene rule | PMID
galactarate dehydratase | D-Galactarate => 5-Dehydro-4-deoxy-D-glucarate + H2O | cytosol | 4.2.1.42 | garD [GYO_RS23800] | -
5-Dehydro-4-deoxy-D-glucarate hydro-lyase (decarboxylating), irreversible | 5-Dehydro-4-deoxy-D-glucarate + H+ => 2,5-Dioxopentanoate + CO2 + H2O | cytosol | - | kdgD [GYO_RS23775] | -
glucarate dehydratase | D-glucarate(2-) => 5-Dehydro-4-deoxy-D-glucarate + H2O | cytosol | 4.2.1.40 | gudD [GYO_RS23790] | -
D-glucarate hydro-lyase | D-glucarate(2-) => 2-Dehydro-3-deoxy-D-glucarate + H2O | cytosol | 4.2.1.40 | gudD [GYO_RS23790] | -

Genes: kdgD, garD, gudD

Subsystem: Ascorbate and aldarate metabolism